One subsystem of P. dorei H1 (complicatedZ/CGP), a genome-scale metabolic model of an organism or community that the file does not name: 13 reactions and 11 genes.
The model file names no subsystems; reactions are grouped by the subsystem or pathway that their identifiers have in BiGG, VMH, KEGG or MetaCyc, so a group may be only a fragment of its pathway.

- D-fructose-1-phosphate <=> Glycerone-phosphate + D-Glyceraldehyde in the cytosol. D-Fructose 1-phosphate D-glyceraldehyde-3-phosphate-lyase (EC 4.1.2.13), encoded by DHBNJBAL_04654.
- L-Rhamnulose 1-phosphate <=> Glycerone-phosphate + L-Lactaldehyde in the cytosol. L-Rhamnulose-1-phosphate lactaldehyde-lyase (EC 4.1.2.19), encoded by DHBNJBAL_03618.
- NADP + GDP-L-fucose <=> NADPH + H+ + GDP-4-dehydro-D-rhamnose in the cytosol. GDP-L-fucose:NADP+ 4-oxidoreductase (3,5-epimerizing) (EC 1.1.1.271), encoded by DHBNJBAL_02551.
- NAD + Sorbitol <=> NADH + H+ + D-Fructose in the cytosol. D-Glucitol:NAD+ 2-oxidoreductase (EC 1.1.1.124, 1.1.1.138, 1.1.1.14), encoded by DHBNJBAL_03031.
- L-Fucose <=> L-Fuculose in the cytosol. L-fucose aldose-ketose-isomerase (EC 5.3.1.25, 5.3.1.3), encoded by DHBNJBAL_04404.
- L-Rhamnose <=> L-Rhamnulose in the cytosol. L-Rhamnose ketol-isomerase (EC 5.3.1.14), encoded by DHBNJBAL_03616.
- ATP + L-Rhamnulose => ADP + H+ + L-Rhamnulose 1-phosphate in the cytosol. ATP:L-rhamnulose 1-phosphotransferase (EC 2.7.1.5), encoded by DHBNJBAL_03615.
- beta-L-Rhamnose <=> L-Rhamnulose in the cytosol. L-Rhamnose ketol-isomerase (EC 5.3.1.14), encoded by DHBNJBAL_03616.
- alpha-L-Rhamnose <=> L-Rhamnulose in the cytosol. L-Rhamnose ketol-isomerase (EC 5.3.1.14), encoded by DHBNJBAL_03616.
- D-mannose-6-phosphate <=> D-Mannose1-phosphate in the cytosol. D-Mannose 6-phosphate 1,6-phosphomutase (EC 5.4.2.8), encoded by DHBNJBAL_02836.
- GTP + D-Mannose1-phosphate => PPi + GDP-mannose in the cytosol. GTP:alpha-D-mannose-1-phosphate guanylyltransferase (EC 2.7.7.13), encoded by DHBNJBAL_02553 or DHBNJBAL_04485.
- GDP-mannose => H2O + GDP-4-dehydro-D-rhamnose in the cytosol. GDP-mannose 4,6-hydro-lyase (GDP-4-dehydro-6-deoxy-D-mannose-forming) (EC 4.2.1.47), encoded by DHBNJBAL_02552.
- GDP + D-Mannose1-phosphate => Phosphate + GDP-mannose in the cytosol. GDP:D-mannose-1-phosphate guanylyltransferase (EC 2.7.7.22), encoded by DHBNJBAL_02553 or DHBNJBAL_04485.

Subsystem: Fructose and mannose metabolism